Pyruvate metabolism in Pseudoxanthomonas suwonensis J47
Subsystem of EMBL GEMs Pseudoxanthomonas suwonensis J47, a genome-scale metabolic model of Pseudoxanthomonas suwonensis J47. It holds 11 reactions and 12 genes.
The model file names no subsystems; reactions are grouped by the subsystem or pathway that their identifiers have in BiGG, VMH, KEGG or MetaCyc, so a group may be only a fragment of its pathway.

1. Acetate kinase (ACKr), EC 2.7.2.15
   Acetate + ATP <=> Acetyl phosphate + ADP  (cytosol)
   Genes: WP_028920721.1

2. Acetyl-CoA synthetase (ACS), EC 6.2.1.1
   Acetate + ATP + CoA => Acetyl-CoA + AMP + Diphosphate  (cytosol)
   Genes: WP_028919955.1

3. Succinyl-CoA:acetate CoA transferase (SUCOAACTr), EC 2.8.3.18
   Acetate + Succinyl-CoA <=> Acetyl-CoA + Succinate  (cytosol)
   Genes: WP_028920078.1

4. Aldose reductase (acetol) (ALR3)
   Acetol + H+ + NADPH => (S)-Propane-1,2-diol + NADP+  (cytosol)

5. D-Lactaldehyde NAD+ oxidoreductase (glutathione-formylating) (LALDO)
   Reduced glutathione + D-Lactaldehyde + NAD+ <=> H+ + (R)-S-Lactoylglutathione + NADH  (cytosol)
   Genes: WP_028919292.1

6. D-lactate dehydrogenase (LDH_D), EC 1.1.1.28
   D-Lactate + NAD+ <=> H+ + NADH + Pyruvate  (cytosol)

7. Pyruvate flavodoxin oxidoreductase (PFOR), EC 1.2.7.-, 1.2.7.1
   CoA + H+ + Pyruvate + Flavodoxin (oxidized) - obsolete => Acetyl-CoA + CO2 + Flavodoxin (reduced) - obsolete  (cytosol)
   Genes: (WP_028918892.1 and WP_028919929.1) or (WP_028919929.1 and WP_081720905.1)

8. Sodium transport out via ABC system (NAabcO), EC 3.6.3.15, 3.6.3.7
   ATP [cytosol] + H2O [cytosol] + Sodium [cytosol] => ADP [cytosol] + H+ [cytosol] + Phosphate [cytosol] + Sodium [extracellular space]
   Genes: WP_028919321.1 and WP_028919322.1

9. Oxaloacetate decarboxylase (OAADC), EC 4.1.1.3
   H+ + Oxaloacetate => CO2 + Pyruvate  (cytosol)
   Genes: WP_028919041.1

10. Alcohol dehydrogenase  reverse rxn  acetaldehyde   ethanol (ALCD2ir), EC 1.1.1.71
   Acetaldehyde + H+ + NADH => Ethanol + NAD+  (cytosol)
   Genes: WP_028918905.1 or WP_028920046.1

11. Alcohol dehydrogenase (ethanol) (ALCD2x), EC 1.1.1.71
   Ethanol + NAD+ <=> Acetaldehyde + H+ + NADH  (cytosol)
   Genes: WP_028918905.1 or WP_028919292.1 or WP_028920046.1

Genes: WP_028920721.1, WP_028919955.1, WP_028918905.1, WP_028920046.1, WP_028919292.1, WP_028919321.1, WP_028919322.1, WP_028919041.1, WP_028918892.1, WP_028919929.1, WP_081720905.1, WP_028920078.1